Taurine and hypotaurine metabolism - Mycoplasmopsis synoviae ATCC 25204
KEGG pathway mso00430
Organism: Mycoplasmopsis synoviae ATCC 25204 (Prokaryotes > Bacteria > Mycoplasmatota > Mycoplasmopsis)
Derived from the reference map by orthology, which does not show that the pathway is active here.
Only part of this genome's gene assignments is listed here.
Class: Metabolism > Metabolism of other amino acids

Phosphate acetyltransferase-acetate kinase pathway, acetyl-CoA => acetate (module M00579, complete in this genome):
1) Acetyl-CoA <=> Acetyl phosphate. Acetyl-CoA + Orthophosphate <=> CoA + Acetyl phosphate (R00230, EC 2.3.1.8). Catalysed by phosphate acetyltransferase: VY93_03555.
2) Acetyl phosphate <=> Acetate. ATP + Acetate <=> ADP + Acetyl phosphate (R00315, EC 2.7.2.1). Catalysed by acetate kinase: VY93_03550.

Modules complete in this genome:
Phosphate acetyltransferase-acetate kinase pathway, acetyl-CoA => acetate (M00579)
